One subsystem of 495.30 (emmamglass/ProbioticsAndWomensHealth), a genome-scale metabolic model of Neisseria elongata: 4 reactions and 6 genes.
The model file names no subsystems; reactions are grouped by the subsystem or pathway that their identifiers have in BiGG, VMH, KEGG or MetaCyc, so a group may be only a fragment of its pathway.
Gene identifiers with a prefix, such as reh:H16_B1699, appear to be sequence matches in KEGG and can belong to other species.

- 1-Alcohol + NAD ⇌ RCHO + NADH + H+ in the cytosol. primary_alcohol:NAD+ oxidoreductase (EC 1.1.1.1, 1.1.1.71), encoded by reh:H16_B1699 or nel:NELON_09690 or std:SPPN_10495.
- H2O + NAD + RCHO ⇌ Fatty acid + NADH + 2 H+ in the cytosol. Aldehyde:NAD+ oxidoreductase (EC 1.2.1.3, 1.2.1.5), encoded by nel:NELON_09695.
- Butyryl-CoA + FAD ⇌ Crotonyl-CoA + FADH2 in the cytosol. Butanoyl-CoA:oxygen 2-oxidoreductase (EC 1.3.3.6, 1.3.8.1, 1.3.99.-), encoded by fnu:FN1424.
- Crotonyl-CoA + H2O ⇌ (S)-3-Hydroxybutyryl-CoA in the cytosol. Probable Enoyl-Coa Hydratase/Isomerase (EC 4.2.1.-, 4.2.1.17, 4.2.1.55), encoded by dex:HWD60_13890.

Genes: reh:H16_B1699, nel:NELON_09690, std:SPPN_10495, nel:NELON_09695, dex:HWD60_13890, fnu:FN1424

Subsystem: Fatty Acid Degradation